Strepto (27410/group-assignment-2021-Group-69420-lycopene-production-in-S.cerevisiae): Mannan Metabolism
Organism: an organism or community that the file does not name
10 reactions and 3 genes.
The model file names no subsystems; reactions are grouped by the subsystem or pathway that their identifiers have in BiGG, VMH, KEGG or MetaCyc, so a group may be only a fragment of its pathway.

1. Hydrolysis of galactomannan (GALMAN4)
   3 H2O + Galactomannan(n=4 repeat units mannose, alpha-1,4 man) → D-Galactose + 3 D-Mannose  (cytosol)
   Genes: WP_011026979.1 and WP_011030755.1

2. Hydrolysis of galactomannan (GALMAN6)
   5 H2O + Galactomannan(n=6 repeat units mannose, alpha-1,4 man) → 2 D-Galactose + 4 D-Mannose  (cytosol)
   Genes: WP_011026979.1 and WP_011030755.1

3. Hydrolysis of glucomannan (GLCMAN4)
   3 H2O + Glucomannan (n=4 repeat units, glc beta-1,4 man) → D-Glucose + 3 D-Mannose  (cytosol)
   Genes: WP_011030755.1

4. Hydrolysis of glucomannan (GLCMAN6)
   5 H2O + Glucomannan (n=6 repeat units, glc beta-1,4 man) → 2 D-Glucose + 4 D-Mannose  (cytosol)
   Genes: WP_011030755.1

5. Hydrolysis of glucomannan (extracellular) (GLCMAN600a_e)
   149 H2O + Glucomannan (n=600 repeat units, glc beta-1,4 man) → 150 Glucomannan (n=4 repeat units, glc beta-1,4 man)  (extracellular space)
   Genes: WP_011030999.1

6. Hydrolysis of glucomannan (extracellular) (GLCMAN600b_e)
   99 H2O + Glucomannan (n=600 repeat units, glc beta-1,4 man) → 100 Glucomannan (n=6 repeat units, glc beta-1,4 man)  (extracellular space)
   Genes: WP_011030999.1

7. Hydrolysis of glucomannan (extracellular) (GLCMAN600c_e)
   124 H2O + Glucomannan (n=600 repeat units, glc beta-1,4 man) → 75 Glucomannan (n=4 repeat units, glc beta-1,4 man) + 50 Glucomannan (n=6 repeat units, glc beta-1,4 man)  (extracellular space)
   Genes: WP_011030999.1

8. Mannase (MANA3)
   H2O + Mannotetraose → D-Mannose + Mannotriose (beta-1,4)  (cytosol)
   Genes: WP_011030755.1

9. Mannase (MANA2)
   H2O + Mannotriose (beta-1,4) → D-Mannose + Mannobiose (beta-1,4)  (cytosol)
   Genes: WP_011030755.1

10. Mannase (MANA1)
   H2O + Mannobiose (beta-1,4) → 2 D-Mannose  (cytosol)
   Genes: WP_011030755.1

Genes: WP_011026979.1, WP_011030755.1, WP_011030999.1